One subsystem of AGORA2 Campylobacter coli 1148, a genome-scale metabolic model of Campylobacter coli 1148, version 2.01: 10 reactions and 6 genes.

- 5-amino-1-(5-phospho-D-ribosyl)imidazole-4-carboxylate + proton -> 5-amino-1-(5-phospho-D-ribosyl)imidazole + Carbon dioxide in the cytosol. 5aizc decarboxylase (EC 4.1.1.21), encoded by (CCO25_RS04750 and unknown gene) or CCO25_RS04750.
- 5-Hydroxyisourate + Water <-> 5-Hydroxy-2-oxo-4-ureido-2,5-dihydro-1H-imidazole-5-carboxylate + proton in the cytosol. 5-Hydroxyisourate amidohydrolase, encoded by WP_002777347.1 or WP_002804695.1 or CCO25_RS01190.
- Nebularine + hydrogenphosphate <-> Purine + alpha-D-Ribose 1-phosphate in the cytosol. Purine nucleoside:orthophosphate ribosyltransferase, encoded by FOC43_RS07225 [WP_002779357.1].
- Guanosine + hydrogenphosphate <-> Guanine + alpha-D-Ribose 1-phosphate in the cytosol. Purine-Nucleoside Phosphorylase (Guanosine) (EC 2.4.2.1, 2.4.2.15), encoded by FOC43_RS07225 [WP_002779357.1].
- Deoxyguanosine + hydrogenphosphate <-> 2-Deoxy-D-ribose 1-phosphate + Guanine in the cytosol. Purine-Nucleoside Phosphorylase (Deoxyguanosine) (EC 2.4.2.1, 2.4.2.4), encoded by FOC43_RS07225 [WP_002779357.1].
- 2-deoxyadenosine + hydrogenphosphate <-> 2-Deoxy-D-ribose 1-phosphate + Adenine in the cytosol. Purine-Nucleoside Phosphorylase (Deoxyadenosine) (EC 2.4.2.1), encoded by FOC43_RS07225 [WP_002779357.1].
- Deoxyinosine + hydrogenphosphate <-> 2-Deoxy-D-ribose 1-phosphate + Hypoxanthine in the cytosol. Purine-Nucleoside Phosphorylase (Deoxyinosine) (EC 2.4.2.1, 2.4.2.4), encoded by FOC43_RS07225 [WP_002779357.1].
- Inosine + hydrogenphosphate <-> Hypoxanthine + alpha-D-Ribose 1-phosphate in the cytosol. Purine-Nucleoside Phosphorylase (Inosine) (EC 2.4.2.1, 2.4.2.15), encoded by FOC43_RS07225 [WP_002779357.1].
- 5-Ureido-4-imidazole carboxylate + Water + 2 proton <-> 4-Amino-5-imidazolecarboxylic acid + Carbon dioxide + Ammonium in the cytosol. 5-Ureido-4-imidazole carboxylate hydrolase, encoded by CCO25_RS01660.
- Water + Ureidoglycine <-> Ammonium + (-)-Ureidoglycolate in the cytosol. Ureidoglycine aminohydrolase (EC 3.5.3.26), encoded by CCO25_RS01660.

Genes: CCO25_RS04750, WP_002777347.1, WP_002804695.1, CCO25_RS01190, FOC43_RS07225, CCO25_RS01660

Subsystem: Purine catabolism